# ABC transporters - Pseudomonas aeruginosa RP73
KEGG pathway prp02010
Organism: Pseudomonas aeruginosa RP73 (Prokaryotes > Bacteria > other Gammaproteobacteria > Pseudomonas)
The steps and any description are KEGG's general ones. This genome's genes are matched to them by orthology.
Class: Environmental Information Processing > Membrane transport

[Interactions and regulation (reference wiring, genes placed by orthology)]
Sulfate/Thiosulfate is linked to the complex of M062_01380 [cysA] + cysW + M062_01390 [cysU] + M062_07990 [cysP] (relation type not given).
Orthophosphate is linked to the complex of pstB + M062_28260 [pstA] + M062_28265 [pstC] + M062_13245 [pstS]/M062_28270 [pstS] (relation type not given).
L-Lysine/L-Arginine/L-Ornithine is linked to the complex of M062_15650 [hisQ] + M062_15655 [hisM] + M062_15660 [hisP] (relation type not given).
Orthophosphoric monoester is linked to the complex of M062_17710 [phnC]/M062_18065 [phnC] + M062_17715 [phnE]/M062_17720 [phnE]/M062_18055 [phnE] + M062_17705 [phnD]/M062_18060 [phnD] (relation type not given).
L-Histidine is linked to the complex of M062_15660 [hisP] + M062_15650 [hisQ] + M062_15655 [hisM] + M062_15645 [hisJ] (relation type not given).
Lipopolysaccharide is linked to the complex of M062_28715 [wzt] + M062_14215 [wzm]/M062_28720 [wzm] (relation type not given).
Taurine is linked to the complex of tauB + M062_20815 [tauC] + tauA (relation type not given).
Alkanesulfonate is linked to the complex of ssuB group (ssuB, M062_00925 [ssuB], M062_18390 [ssuB], M062_12045 [ssuB], M062_11985 [ssuB]) + ssuC group (ssuC, M062_00930 [ssuC], M062_18395 [ssuC], M062_12040 [ssuC], M062_11990 [ssuC]) + M062_00935 [ssuA] group (M062_00935 [ssuA], M062_13785 [ssuA], M062_13790 [ssuA], M062_13795 [ssuA], M062_18380 [ssuA], M062_18400 [ssuA], M062_13810 [ssuA], M062_12050 [ssuA], M062_11995 [ssuA]) (relation type not given).
L-Glutamate/L-Aspartate is linked to the complex of artP + M062_07275 [gltJ] + M062_07270 [gltK] + M062_07280 [gltI] (relation type not given).
Spermidine/Putrescine is linked to the complex of M062_01620 [potA]/M062_19095 [potA] + M062_01615 [potB]/M062_19100 [potB] + potC/M062_01610 [potC] + M062_01605 [potD]/M062_19110 [potD] (relation type not given).
Fe3+ is linked to the complex of M062_18745 [afuC] + M062_24690 [afuB]/M062_27500 [afuB] + M062_24685 [afuA]/M062_27505 [afuA] (relation type not given).
Molybdate is linked to the complex of M062_09730 [modC] + M062_09735 [modB] + M062_09740 [modA] (relation type not given).
L-Cystine is linked to the complex of M062_01555 [tcyB] + M062_01560 [tcyA] (relation type not given).
L-Amino acid is linked to M062_20400 [aapJ] (relation type not given).
Lipoprotein is linked to the complex of M062_15980 [lolD] + M062_15975 [lolC_E_F]/M062_15985 [lolC_E_F] (relation type not given).
Putrescine is linked to the complex of M062_01500 [potI] + potG + M062_01455 [potF] group (M062_01455 [potF], M062_01480 [potF], M062_01485 [potF], M062_07575 [potF], M062_13775 [potF], M062_14380 [potF]) + M062_01495 [potH] (relation type not given).
L-Arginine/L-Ornithine is linked to the complex of M062_04350 [aotP] + M062_04335 [aotQ] + M062_04340 [aotM] + M062_04330 [aotJ]/M062_20435 [aotJ] (relation type not given).
Lipopolysaccharide is linked to the complex of M062_23490 [lptB] + M062_20245 [lptG] + M062_20250 [lptF] (relation type not given).
Heme is linked to the complex of M062_07895 [ccmA] + M062_07900 [ccmB] + M062_07905 [ccmC] (relation type not given).
Maltose/Maltodextrin is linked to M062_12210 [malK]/M062_17015 [msmX] (relation type not given).
Betaine/Choline/L-Proline is linked to the complex of M062_26815 [proV]/M062_28330 [proV] + M062_26820 [proW]/M062_28335 [proW] + M062_00145 [proX] group (M062_00145 [proX], M062_17270 [proX], M062_26825 [proX], M062_26860 [proX], M062_28340 [proX], M062_28390 [proX]) (relation type not given).
Betaine/Choline/L-Proline is linked to the complex of M062_20585 [opuA] + M062_20570 [opuBD]/M062_20580 [opuBD] + M062_20575 [opuC] (relation type not given).
Galactose oligosaccharide/Cyclomaltodextrin/Maltodextrin is linked to M062_12210 [malK]/M062_17015 [msmX] (relation type not given).
Hydroxyproline is linked to the complex of M062_06855 [lhpP] + M062_06845 [lhpM] + M062_06835 [lhpO] + M062_06840 [lhpN] (relation type not given).
L-Lysine/L-Arginine/L-Ornithine is linked to the complex of M062_27180 [putative lysine/arginine/ornithine/histidine/octopine transport system permease protein] + M062_27170 [putative lysine/arginine/ornithine/histidine/octopine transport system ATP-binding protein] + M062_27185 [putative lysine/arginine/ornithine/histidine/octopine transport system permease protein] + M062_27175 [putative lysine/arginine/ornithine/histidine/octopine transport system substrate-binding protein] (relation type not given).
L-Valine/L-Leucine/L-Isoleucine is linked to the complex of M062_05820 [livF]/M062_25895 [livF] + livG + livM/M062_25905 [livM] + M062_25910 [livH]/M062_05835 [livH] + M062_25915 [livK]/M062_05840 [livK]/M062_17960 [livK] (relation type not given).
Melibiose/Raffinose/Isomaltotriose is linked to M062_17015 [msmX] (relation type not given).
Mannitol/D-Sorbitol is linked to the complex of M062_12210 [malK]/M062_17015 [msmX] + M062_12205 [smoG] + M062_12200 [smoF] + M062_12195 [smoE] (relation type not given).
D-Methionine is linked to the complex of M062_12255 [metN]/M062_28980 [metN] + M062_12260 [metI]/M062_28985 [metI] + M062_12250 [metQ]/M062_20790 [metQ]/M062_28990 [metQ] (relation type not given).
Urea is linked to the complex of M062_25660 [urtE] + M062_25655 [urtD] + M062_25650 [urtC] + M062_25645 [urtB] + M062_25640 [urtA] (relation type not given).
Sucrose/Maltose/alpha,alpha-Trehalose is linked to M062_17015 [msmX] (relation type not given).
Dipeptide/Heme/5-Aminolevulinate is linked to the complex of dppF + dppD + M062_23705 [dppC] + M062_23700 [dppB] + M062_23665 [dppA] group (M062_23665 [dppA], M062_23670 [dppA], M062_23685 [dppA], M062_23695 [dppA], M062_28010 [dppA]) (relation type not given).
alpha,alpha-Trehalose/Maltose is linked to M062_12210 [malK] (relation type not given).
Cellobiose is linked to M062_17015 [msmX] (relation type not given).
alpha-1,5-L-Arabinobiose/alpha-1,5-L-Arabinotriose/alpha-1,5-L-Arabinotetraose is linked to M062_17015 [msmX] (relation type not given).
Chitobiose is linked to M062_17015 [msmX] (relation type not given).
Phospholipid is linked to the complex of M062_23465 [mlaF]/M062_17150 [mlaF] + M062_23460 [mlaE]/M062_17145 [mlaE] + M062_23450 [mlaC] + M062_23455 [mlaD]/M062_17155 [mlaD] + M062_23445 [mlaB] (relation type not given).
Vitamin B12 is linked to M062_21345 [btuF] (relation type not given).
Coelichelin/Fe-enterobactin is linked to the complex of M062_21925 [fepB] + M062_21930 [fepD] + M062_21920 [fepC] + M062_21935 [fepG] (relation type not given).
D-Glucose/D-Mannose is linked to the complex of M062_17015 [msmX] + M062_17020 [gtsC] + M062_17025 [gtsB] + M062_17030 [gtsA] (relation type not given).
Adenosine/Inosine/Uridine is linked to the complex of M062_00740 [bmpA] + M062_00700 [nupC] + M062_00690 [nupA] + M062_00695 [nupB] (relation type not given).
Zinc cation is linked to the complex of znuC/M062_12565 [znuC] + znuB/M062_12570 [znuB] + M062_12560 [znuA]/M062_28955 [znuA] (relation type not given).
AI-2/D-Ribose/D-Xylose is linked to the complex of M062_10145 [rbsA] + M062_10150 [rbsC] + M062_10140 [rbsB] (relation type not given).

[Genes]
M062_07990: sulfate ABC transporter substrate-binding protein [K02048]
M062_01395: ABC transporter permease [K23163]
M062_01390: sulfate/thiosulfate transporter subunit [K02046]
cysW (M062_01385): sulfate/thiosulfate transporter permease subunit [K02047]
M062_01380: sulfate ABC transporter ATP-binding protein [K02045; EC 7.3.2.3]
tauA (M062_20825): taurine ABC transporter substrate-binding protein [K15551]
M062_20815: taurine ABC transporter permease [K15552]
tauB (M062_20820): taurine ABC transporter ATP-binding protein [K10831; EC 7.6.2.7]
M062_00935: nitrate ABC transporter substrate-binding protein [K15553]
M062_13785: ABC transporter substrate-binding protein [K15553]
M062_13790: sulfonate ABC transporter substrate-binding protein [K15553]
M062_13795: periplasmic aliphatic sulfonate-binding protein [K15553]
M062_18380: ABC transporter substrate-binding protein [K15553]
M062_18400: sulfonate ABC transporter substrate-binding protein [K15553]
M062_13810: sulfonate ABC transporter substrate-binding protein [K15553]
M062_12050: nitrate ABC transporter substrate-binding protein [K15553]
M062_11995: nitrate ABC transporter substrate-binding protein [K15553]
M062_00930: ABC transporter permease [K15554]
ssuC (M062_18370): sulfonate ABC transporter [K15554]
M062_18395: ABC transporter permease [K15554]
M062_12040: ABC transporter permease [K15554]
M062_11990: ABC transporter permease [K15554]
M062_00925: sulfonate ABC transporter ATP-binding protein [K15555; EC 7.6.2.14]
M062_18390: sulfonate ABC transporter ATP-binding protein [K15555; EC 7.6.2.14]
ssuB (M062_18365): aliphatic sulfonate ABC transporter ATP-binding protein [K15555; EC 7.6.2.14]
M062_12045: sulfonate ABC transporter ATP-binding lipoprotein [K15555; EC 7.6.2.14]
M062_11985: spermidine/putrescine ABC transporter ATP-binding protein [K15555; EC 7.6.2.14]
M062_09740: molybdate ABC transporter substrate-binding protein [K02020]
M062_09735: molybdenum ABC transporter permease [K02018]
M062_09730: molybdenum ABC transporter ATP-binding protein [K02017; EC 7.3.2.5]
M062_24685: sugar ABC transporter substrate-binding protein [K02012]
M062_27505: iron ABC transporter substrate-binding protein [K02012]
M062_24690: iron ABC transporter permease [K02011]
M062_27500: FeT family ferric iron ABC transporter permease [K02011]
M062_18745: iron ABC transporter ATP-binding protein [K02010; EC 7.2.2.7]
M062_01605: spermidine/putrescine ABC transporter substrate-binding protein [K11069]
M062_19110: polyamine transporter PotD [K11069]
M062_01610: ABC transporter permease [K11070]
potC (M062_19105): putrescine/spermidine ABC transporter permease [K11070]
M062_01615: ABC transporter permease [K11071]
M062_19100: polyamine transporter PotB [K11071]
M062_01620: spermidine/putrescine ABC transporter ATP-binding protein [K11072; EC 7.6.2.11]
M062_19095: spermidine/putrescine ABC transporter ATP-binding protein [K11072; EC 7.6.2.11]
M062_01455: spermidine/putrescine ABC transporter substrate-binding protein [K11073]
M062_01480: putrescine/spermidine ABC transporter substrate-binding protein [K11073]
M062_01485: putrescine/spermidine ABC transporter substrate-binding protein [K11073]
M062_07575: ABC transporter substrate-binding protein [K11073]
M062_13775: ABC transporter substrate-binding protein [K11073]
M062_14380: ABC transporter substrate-binding protein [K11073]
M062_01500: putrescine/spermidine ABC transporter permease [K11074]
M062_01495: putrescine/spermidine ABC transporter permease [K11075]
potG (M062_01490): putrescine/spermidine ABC transporter ATP-binding protein [K11076; EC 7.6.2.16]
M062_00145: glycine/betaine ABC transporter substrate-binding protein [K02002]
M062_17270: glycine/betaine ABC transporter substrate-binding protein [K02002]
M062_26825: histidine ABC transporter substrate-binding protein [K02002]
M062_26860: ABC transporter substrate-binding protein [K02002]
M062_28340: glycine/betaine ABC transporter substrate-binding protein [K02002]
M062_28390: glycine/betaine ABC transporter substrate-binding protein [K02002]
M062_26820: ABC transporter permease [K02001]
M062_28335: ABC transporter permease [K02001]
M062_26815: amino acid ABC transporter ATPase [K02000; EC 7.6.2.9]
M062_28330: ABC transporter ATP-binding protein [K02000; EC 7.6.2.9]
M062_20575: glycine/betaine ABC transporter substrate-binding protein [K05845]
M062_20570: glycine/betaine ABC transporter permease [K05846]
M062_20580: choline ABC transporter permease [K05846]
M062_20585: glycine/betaine ABC transporter ATP-binding protein [K05847; EC 7.6.2.9]
M062_12210: sugar ABC transporter ATP-binding protein [K10111; EC 7.5.2.-]
M062_17015: sugar ABC transporter ATPase [K10112; EC 7.5.2.-]
M062_12195: sugar ABC transporter substrate-binding protein [K10227]
M062_12200: sugar ABC transporter permease [K10228]
M062_12205: mannitol ABC transporter permease [K10229]
M062_23450: toluene tolerance protein [K07323]
M062_23455: organic solvent ABC transporter substrate-binding protein [K02067]
M062_17155: ABC transporter permease [K02067]
M062_23460: ABC transporter permease [K02066]
M062_17145: ABC transporter permease [K02066]
M062_23445: anti-sigma factor antagonist [K07122]
M062_23465: organic solvent ABC transporter ATP-binding protein [K02065]
M062_17150: iron ABC transporter ATP-binding protein [K02065]
M062_00740: ABC transporter substrate-binding protein [K07335]
M062_00695: sugar ABC transporter permease [K23535]
M062_00700: ABC transporter permease [K23536]
M062_00690: ribose ABC transporter ATPase [K23537]
M062_17030: sugar ABC transporter substrate-binding protein [K17315]
M062_17025: sugar ABC transporter permease [K17316]
M062_17020: sugar ABC transporter permease [K17317]
M062_10140: LacI family transcriptional regulator [K10439]
M062_10150: ABC transporter permease [K10440]
M062_10145: ribose ABC transporter ATPase [K10441; EC 7.5.2.7]
M062_13245: membrane protein [K02040]
M062_28270: phosphate-binding protein [K02040]
M062_28265: phosphate ABC transporter permease [K02037]
M062_28260: phosphate ABC transporter permease [K02038]
pstB (M062_28255): phosphate ABC transporter ATP-binding protein [K02036; EC 7.3.2.1]
M062_17705: phosphonate ABC transporter substrate-binding protein [K02044]
M062_18060: phosphonate ABC transporter substrate-binding protein [K02044]
M062_17715: ABC transporter permease [K02042]
M062_17720: phosphonate ABC transporter permease [K02042]
M062_18055: phosphonate ABC transporter permease [K02042]
M062_17710: phosphonate ABC transporter [K02041; EC 7.3.2.2]
M062_18065: phosphonate ABC transporter [K02041; EC 7.3.2.2]
M062_15655: histidine/lysine/arginine/ornithine ABC transporter permease HisM [K10015]
M062_15650: histidine/lysine/arginine/ornithine ABC transporter permease HisQ [K10016]
M062_15660: histidine ABC transporter ATP-binding protein [K10017; EC 7.4.2.1]
M062_15645: ABC transporter substrate-binding protein [K10014]
M062_07280: ABC transporter [K10001]
M062_07270: glutamate/aspartate transporter permease GltK [K10002]
M062_07275: amino acid ABC transporter permease [K10003]
artP (M062_07265): arginine ABC transporter ATP-binding protein [K10004; EC 7.4.2.1]
M062_20400: amino acid ABC transporter substrate-binding protein [K09969]
M062_01560: cysteine ABC transporter substrate-binding protein [K02424]
M062_01555: amino acid ABC transporter permease [K10009]
M062_04330: ABC transporter substrate-binding protein [K10022]
M062_20435: ABC transporter substrate-binding protein [K10022]
M062_04340: histidine/lysine/arginine/ornithine ABC transporter permease HisM [K10023]
M062_04335: ABC transporter permease [K10024]
M062_04350: histidine ABC transporter ATP-binding protein [K10025; EC 7.4.2.1]
M062_27175: amino acid ABC transporter [K23055]
M062_27180: ABC transporter permease [K23056]
M062_27185: ABC transporter permease [K23057]
M062_27170: ATP-binding protein [K23058; EC 7.4.2.1]
M062_06855: amino acid ABC transporter substrate-binding protein [K23061]
M062_06845: ABC transporter permease [K23062]
M062_06840: amino acid ABC transporter [K23063]
M062_06835: amino acid ABC transporter ATP-binding protein [K23064; EC 7.4.2.1]
M062_25915: ABC transporter [K01999]
M062_05840: amino acid ABC transporter substrate-binding protein [K01999]
M062_17960: Aliphatic amidase expression-regulating protein [K01999]
M062_25910: branched-chain amino acid transporter permease subunit LivH [K01997]
M062_05835: branched-chain amino acid transporter permease subunit LivH [K01997]
livM (M062_05830): leucine/isoleucine/valine transporter permease subunit [K01998]
M062_25905: branched-chain amino acid ABC transporter permease [K01998]
livG (M062_25900): amino acid ABC transporter ATP-binding protein [K01995]
livG (M062_05825): amino acid ABC transporter ATP-binding protein [K01995]
M062_05820: amino acid ABC transporter ATPase [K01996]
M062_25895: amino acid ABC transporter ATPase [K01996]
M062_12250: methionine ABC transporter substrate-binding protein [K02073]
M062_20790: methionine ABC transporter substrate-binding protein [K02073]
M062_28990: methionine ABC transporter substrate-binding protein [K02073]
M062_12260: metal ABC transporter permease [K02072]
M062_28985: metal ABC transporter permease [K02072]
M062_12255: methionine ABC transporter ATP-binding protein [K02071]
M062_28980: methionine ABC transporter ATP-binding protein [K02071]
M062_25640: branched-chain amino acid ABC transporter substrate-binding protein [K11959]
M062_25645: urea ABC transporter permease [K11960]
M062_25650: amino acid ABC transporter permease [K11961]
M062_25655: urea ABC transporter ATP-binding protein [K11962]
M062_25660: urea ABC transporter ATP-binding protein [K11963]
M062_23665: peptide ABC transporter substrate-binding protein [K12368]
M062_23670: peptide ABC transporter substrate-binding protein [K12368]
M062_23685: peptide ABC transporter substrate-binding protein [K12368]
M062_23695: peptide ABC transporter substrate-binding protein [K12368]
M062_28010: peptide ABC transporter substrate-binding protein [K12368]
M062_23700: peptide ABC transporter permease [K12369]
M062_23705: peptide ABC transporter [K12370]
dppD (M062_23710): peptide ABC transporter ATP-binding protein [K12371]
dppF (M062_23715): peptide ABC transporter ATP-binding protein [K12372]
M062_10710: hypothetical protein [K13893]
M062_09470: hypothetical protein [K13893]
M062_09475: hypothetical protein [K13893]
M062_10715: microcin C ABC transporter permease YejB [K13894]
M062_09465: microcin C ABC transporter permease YejB [K13894]
M062_10720: ABC transporter permease [K13895]
M062_09460: ABC transporter permease [K13895]
M062_10725: microcin C ABC transporter ATP-binding protein YejF [K13896]
M062_09455: microcin C ABC transporter ATP-binding protein YejF [K13896]
M062_21925: antibiotic ABC transporter substrate-binding protein [K23185]
M062_21930: ABC transporter permease [K23186]
M062_21935: ABC transporter permease [K23187]
M062_21920: ABC transporter [K23188; EC 7.2.2.17, 7.2.2.-]
M062_21345: iron-hydroxamate ABC transporter substrate-binding protein [K06858]
M062_12560: ABC transporter substrate-binding protein [K09815]
M062_28955: ABC transporter substrate-binding protein [K09815]
M062_12570: zinc ABC transporter permease [K09816]
znuB (M062_28970): zinc transporter [K09816]
M062_12565: manganese ABC transporter ATP-binding protein [K09817; EC 7.2.2.20]
znuC (M062_28965): zinc transporter [K09817; EC 7.2.2.20]
M062_14215: ABC transporter permease [K09690]
M062_28720: Wzm [K09690]
M062_28715: sugar ABC transporter ATP-binding protein [K09691; EC 7.5.2.14]
M062_15975: multidrug ABC transporter substrate-binding protein [K09808]
M062_15985: multidrug ABC transporter substrate-binding protein [K09808]
M062_15980: methionine ABC transporter ATP-binding protein [K09810; EC 7.6.2.-]
M062_07910: hemagglutination activity protein [K02196]
M062_07905: heme ABC transporter permease [K02195]
M062_07900: Heme exporter protein B [K02194]
M062_07895: cytochrome C biogenesis protein CcmA [K02193; EC 7.6.2.5]
M062_20250: permease [K07091]
M062_20245: permease [K11720]
M062_23490: lipopolysaccharide ABC transporter ATP-binding protein [K06861; EC 7.5.2.5]
M062_18120: ABC transporter permease [K19341]
M062_18115: copper ABC transporter ATP-binding protein [K19340]
M062_01880: cell division protein FtsX [K09811]
M062_01875: cell division protein FtsE [K09812]
M062_26345: ATP-binding protein [K11085; EC 7.5.2.6]
M062_21845: ABC transporter [K13409]
M062_17230: multidrug ABC transporter ATP-binding protein [K18893]
M062_09805: ABC transporter ATP-binding protein [K12541]
M062_18180: peptidase [K12536]
M062_06785: peptidase [K12536]
M062_12465: macrolide ABC transporter ATP-binding protein [K05685; EC 7.6.2.-]
M062_12500: cyclic peptide transporter [K06160]
